One subsystem of EMBL GEMs Mycobacterium vanbaalenii PYR 1, a genome-scale metabolic model of Mycobacterium vanbaalenii PYR 1: 88 reactions and 51 genes.
The model file names no subsystems; reactions are grouped by the subsystem or pathway that their identifiers have in BiGG, VMH, KEGG or MetaCyc, so a group may be only a fragment of its pathway.

1. 1,2 diacylglycerol transport via flipping (periplasm to cytoplasm, n-C12:0)
   1,2-Diacyl-sn-glycerol (didodecanoyl, n-C12:0) [periplasm] → 1,2-Diacyl-sn-glycerol (didodecanoyl, n-C12:0) [cytosol]

2. 1,2 diacylglycerol transport via flipping (periplasm to cytoplasm, n-C14:0)
   1,2-Diacyl-sn-glycerol (ditetradecanoyl, n-C14:0) [periplasm] → 1,2-Diacyl-sn-glycerol (ditetradecanoyl, n-C14:0) [cytosol]

3. 1,2 diacylglycerol transport via flipping (periplasm to cytoplasm, n-C18:1)
   1,2-Diacyl-sn-glycerol (dioctadec-11-enoyl, n-C18:1) [periplasm] → 1,2-Diacyl-sn-glycerol (dioctadec-11-enoyl, n-C18:1) [cytosol]

4. 2-Acyl-sn-glycero-3-phosphoethanolamine (n-C12:0) transporter via facilitated diffusion (periplasm)
   2-Acyl-sn-glycero-3-phosphoethanolamine (n-C12:0) [periplasm] → 2-Acyl-sn-glycero-3-phosphoethanolamine (n-C12:0) [cytosol]

5. 2-Acyl-sn-glycero-3-phosphoethanolamine (n-C14:0) transporter via facilitated diffusion (periplasm)
   2-Acyl-sn-glycero-3-phosphoethanolamine (n-C14:0) [periplasm] → 2-Acyl-sn-glycero-3-phosphoethanolamine (n-C14:0) [cytosol]

6. 2-Acyl-sn-glycero-3-phosphoethanolamine (n-C14:1) transporter via facilitated diffusion (periplasm)
   2-Acyl-sn-glycero-3-phosphoethanolamine (n-C14:1) [periplasm] → 2-Acyl-sn-glycero-3-phosphoethanolamine (n-C14:1) [cytosol]

7. 2-Acyl-sn-glycero-3-phosphoethanolamine (n-C16:0) transporter via facilitated diffusion (periplasm)
   2-Acyl-sn-glycero-3-phosphoethanolamine (n-C16:0) [periplasm] → 2-Acyl-sn-glycero-3-phosphoethanolamine (n-C16:0) [cytosol]

8. 2-Acyl-sn-glycero-3-phosphoethanolamine (n-C16:1) transporter via facilitated diffusion (periplasm)
   2-Acyl-sn-glycero-3-phosphoethanolamine (n-C16:1) [periplasm] → 2-Acyl-sn-glycero-3-phosphoethanolamine (n-C16:1) [cytosol]

9. 2-Acyl-sn-glycero-3-phosphoethanolamine (n-C18:0) transporter via facilitated diffusion (periplasm)
   2-Acyl-sn-glycero-3-phosphoethanolamine (n-C18:0) [periplasm] → 2-Acyl-sn-glycero-3-phosphoethanolamine (n-C18:0) [cytosol]

10. 2-Acyl-sn-glycero-3-phosphoethanolamine (n-C18:1) transporter via facilitated diffusion (periplasm)
   2-Acyl-sn-glycero-3-phosphoethanolamine (n-C18:1) [periplasm] → 2-Acyl-sn-glycero-3-phosphoethanolamine (n-C18:1) [cytosol]

11. 2-Acyl-sn-glycero-3-phosphoglycerol (n-C18:0) transporter via facilitated diffusion (periplasm)
   2-Acyl-sn-glycero-3-phosphoglycerol (n-C18:0) [periplasm] → 2-Acyl-sn-glycero-3-phosphoglycerol (n-C18:0) [cytosol]

12. 4-hydroxybenzoaldehyde transport in via proton symport  (periplasm)
   H+ [periplasm] + 4-Hydroxybenzaldehyde [periplasm] → H+ [cytosol] + 4-Hydroxybenzaldehyde [cytosol]

13. 4 hydroxyphenylacetate transport in via proton symport periplasm
   H+ [periplasm] + 4-Hydroxyphenylacetate [periplasm] → H+ [cytosol] + 4-Hydroxyphenylacetate [cytosol]
   Genes: WP_011781172.1 or WP_011781282.1

14. Acetate reversible transport via proton symport (periplasm)
   Acetate [periplasm] + H+ [periplasm] ⇌ Acetate [cytosol] + H+ [cytosol]
   Genes: WP_011781714.1

15. Na+/Acetate symport (periplasm)
   Acetate [periplasm] + Sodium [periplasm] ⇌ Acetate [cytosol] + Sodium [cytosol]
   Genes: WP_011781714.1 or WP_011781716.1

16. D-alanyl-D-alanine (DalaDala) transport via ABC system (periplasm)
   ATP [cytosol] + H2O [cytosol] + D-Alanyl-D-alanine [periplasm] → ADP [cytosol] + D-Alanyl-D-alanine [cytosol] + H+ [cytosol] + Phosphate [cytosol]
   Genes: WP_011777754.1 and WP_011778294.1 and WP_011780944.1 and WP_036372364.1 and WP_041306733.1

17. Allantoin transport in via proton symport (periplasm)
   Allantoin [periplasm] + H+ [periplasm] ⇌ Allantoin [cytosol] + H+ [cytosol]
   Genes: WP_086008475.1

18. Arsenite transporter via sodium antiport (periplasm)
   Arsenite [cytosol] + Sodium [periplasm] → Sodium [cytosol] + Arsenite [periplasm]
   Genes: WP_011780428.1

19. Butanesulfonate transport via ABC system (periplasm)
   ATP [cytosol] + H2O [cytosol] + Butanesulfonate [periplasm] → ADP [cytosol] + Butanesulfonate [cytosol] + H+ [cytosol] + Phosphate [cytosol]
   Genes: WP_011777447.1 and WP_011777448.1 and WP_086008463.1

20. Butyrate transport via proton symport, reversible (periplasm)
   Butyrate (n-C4:0) [periplasm] + H+ [periplasm] ⇌ Butyrate (n-C4:0) [cytosol] + H+ [cytosol]
   Genes: WP_011781714.1

21. Butyrate transport via sodium symport (periplasm)
   Butyrate (n-C4:0) [periplasm] + Sodium [periplasm] → Butyrate (n-C4:0) [cytosol] + Sodium [cytosol]
   Genes: WP_011781714.1

22. Calcium transport via ABC system (periplasm), EC 3.6.3.8
   ATP [cytosol] + H2O [cytosol] + Calcium [periplasm] → ADP [cytosol] + Calcium [cytosol] + H+ [cytosol] + Phosphate [cytosol]
   Genes: WP_011778902.1 or WP_011782133.1

23. L-Cysteinylglycine (Cys-Gly) transport via ABC system (periplasm)
   ATP [cytosol] + H2O [cytosol] + Cys-Gly [periplasm] → ADP [cytosol] + Cys-Gly [cytosol] + H+ [cytosol] + Phosphate [cytosol]
   Genes: WP_011777754.1 and WP_011778294.1 and WP_011780944.1 and WP_036372364.1 and WP_041306733.1

24. D-carnitine outward transport (H+ antiport)
   D-Carnitine [periplasm] + H+ [periplasm] ⇌ D-Carnitine [cytosol] + H+ [cytosol]
   Genes: WP_049778170.1

25. L-carnitine outward transport (H+ antiport)
   L-Carnitine [periplasm] + H+ [periplasm] ⇌ L-Carnitine [cytosol] + H+ [cytosol]
   Genes: WP_049778170.1

26. Crotonobetaine transport via ABC system (periplasm)
   ATP [cytosol] + H2O [cytosol] + Crotonobetaine [periplasm] → ADP [cytosol] + Crotonobetaine [cytosol] + H+ [cytosol] + Phosphate [cytosol]

27. Cronobetaine outward transport (H+ antiport)
   Crotonobetaine [periplasm] + H+ [periplasm] ⇌ Crotonobetaine [cytosol] + H+ [cytosol]
   Genes: WP_049778170.1

28. D-alanine transport in via proton symport (periplasm)
   D-Alanine [periplasm] + H+ [periplasm] → D-Alanine [cytosol] + H+ [cytosol]

29. Ethanesulfonate transport via ABC system (periplasm)
   ATP [cytosol] + H2O [cytosol] + Ethanesulfonate [periplasm] → ADP [cytosol] + Ethanesulfonate [cytosol] + H+ [cytosol] + Phosphate [cytosol]
   Genes: WP_011780612.1 and WP_011780613.1 and WP_011780614.1

30. Iron (II) transport via ABC system (GTP) (periplasm)
   GTP [cytosol] + H2O [cytosol] + Fe2+ [periplasm] → Fe2+ [cytosol] + GDP [cytosol] + H+ [cytosol] + Phosphate [cytosol]
   Genes: WP_011781101.1

31. Iron (III) transport via ABC system (GTP) (periplasm)
   GTP [cytosol] + H2O [cytosol] + Fe3+ [periplasm] → Fe3+ [cytosol] + GDP [cytosol] + H+ [cytosol] + Phosphate [cytosol]
   Genes: WP_011781101.1

32. Enterochelin transport2 via ABC system periplasm
   ATP [cytosol] + Enterochelin [cytosol] + H2O [cytosol] → ADP [cytosol] + H+ [cytosol] + Phosphate [cytosol] + Enterochelin [periplasm]
   Genes: WP_011782149.1

33. Enterochelin transport (secretion)
   Enterochelin [cytosol] + H+ [periplasm] → H+ [cytosol] + Enterochelin [periplasm]
   Genes: WP_011778436.1

34. Formamide transport
   Formamide [cytosol] ⇌ Formamide [periplasm]

35. D-gluconate transport via proton symport, reversible (periplasm)
   D-Gluconate [periplasm] + H+ [periplasm] ⇌ D-Gluconate [cytosol] + H+ [cytosol]
   Genes: WP_011783027.1

36. D-glucose transport in via proton symport (periplasm)
   D-Glucose [periplasm] + H+ [periplasm] → D-Glucose [cytosol] + H+ [cytosol]
   Genes: WP_011780671.1 or WP_011781171.1

37. Glycine betaine transport via proton symport (periplasm)
   Glycine betaine [periplasm] + H+ [periplasm] → Glycine betaine [cytosol] + H+ [cytosol]
   Genes: WP_049778170.1

38. Glycolate transport via proton symport, reversible (periplasm)
   Glycolate [periplasm] + H+ [periplasm] ⇌ Glycolate [cytosol] + H+ [cytosol]

39. Glycolate transport via sodium symport (periplasm)
   Glycolate [periplasm] + Sodium [periplasm] → Glycolate [cytosol] + Sodium [cytosol]
   Genes: WP_011781716.1

40. H2O transport via diffusion (periplasm)
   H2O [periplasm] ⇌ H2O [cytosol]
   Genes: WP_086008491.1 (can also be spontaneous)

41. Hexanoate transport via proton symport, reversible (periplasm)
   H+ [periplasm] + Hexanoate (n-C6:0) [periplasm] ⇌ H+ [cytosol] + Hexanoate (n-C6:0) [cytosol]

42. L-histidine transport via ABC system (periplasm), EC 3.6.3.21
   ATP [cytosol] + H2O [cytosol] + L-Histidine [periplasm] → ADP [cytosol] + H+ [cytosol] + L-Histidine [cytosol] + Phosphate [cytosol]
   Genes: WP_049778262.1 and WP_086008428.1

43. L-idonate transport via proton symport, reversible (periplasm), EC 3.6.3
   H+ [periplasm] + L-Idonate [periplasm] ⇌ H+ [cytosol] + L-Idonate [cytosol]
   Genes: WP_011783027.1

44. Isethionate transport via ABC system (periplasm)
   ATP [cytosol] + H2O [cytosol] + Isethionic acid [periplasm] → ADP [cytosol] + H+ [cytosol] + Isethionic acid [cytosol] + Phosphate [cytosol]
   Genes: (WP_011777447.1 and WP_011777448.1 and WP_086008463.1) or (WP_011780612.1 and WP_011780613.1 and WP_011780614.1)

45. Manganese (Mn+2) transport in via proton symport (periplasm)
   H+ [periplasm] + Mn2+ [periplasm] → H+ [cytosol] + Mn2+ [cytosol]
   Genes: WP_011780571.1 and WP_011780573.1 and WP_036374788.1

46. Methanesulfonate transport via ABC system (periplasm)
   ATP [cytosol] + H2O [cytosol] + Methanesulfonate [periplasm] → ADP [cytosol] + H+ [cytosol] + Methanesulfonate [cytosol] + Phosphate [cytosol]
   Genes: WP_011780612.1 and WP_011780613.1 and WP_011780614.1

47. Phosphatidate transport via ABC system (n-C12:0, periplasm)
   ATP [cytosol] + H2O [cytosol] + 1,2-didodecanoyl-sn-glycerol 3-phosphate [cytosol] → ADP [cytosol] + H+ [cytosol] + Phosphate [cytosol] + 1,2-didodecanoyl-sn-glycerol 3-phosphate [periplasm]
   Genes: WP_011781595.1 or WP_011782151.1

48. Phosphatidate transport via ABC system (n-C14:0, periplasm)
   ATP [cytosol] + H2O [cytosol] + 1,2-ditetradecanoyl-sn-glycerol 3-phosphate [cytosol] → ADP [cytosol] + H+ [cytosol] + Phosphate [cytosol] + 1,2-ditetradecanoyl-sn-glycerol 3-phosphate [periplasm]
   Genes: WP_011781595.1 or WP_011782151.1

49. Phosphatidate transport via ABC system (n-C18:1, periplasm)
   ATP [cytosol] + H2O [cytosol] + 1,2-dioctadec-11-enoyl-sn-glycerol 3-phosphate [cytosol] → ADP [cytosol] + H+ [cytosol] + Phosphate [cytosol] + 1,2-dioctadec-11-enoyl-sn-glycerol 3-phosphate [periplasm]
   Genes: WP_011781595.1 or WP_011782151.1

50. Phosphatidylethanolamine transport via ABC system (n-C12:0, periplasm)
   ATP [cytosol] + H2O [cytosol] + Phosphatidylethanolamine (didodecanoyl, n-C12:0) [cytosol] → ADP [cytosol] + H+ [cytosol] + Phosphate [cytosol] + Phosphatidylethanolamine (didodecanoyl, n-C12:0) [periplasm]
   Genes: WP_011781595.1 or WP_011782151.1

51. Phosphatidylethanolamine transport via ABC system (n-C14:0, periplasm)
   ATP [cytosol] + H2O [cytosol] + Phosphatidylethanolamine (ditetradecanoyl, n-C14:0) [cytosol] → ADP [cytosol] + H+ [cytosol] + Phosphate [cytosol] + Phosphatidylethanolamine (ditetradecanoyl, n-C14:0) [periplasm]
   Genes: WP_011781595.1 or WP_011782151.1

52. Phosphatidylethanolamine transport via ABC system (n-C14:1, periplasm)
   ATP [cytosol] + H2O [cytosol] + Phosphatidylethanolamine (ditetradec-7-enoyl, n-C14:1) [cytosol] → ADP [cytosol] + H+ [cytosol] + Phosphate [cytosol] + Phosphatidylethanolamine (ditetradec-7-enoyl, n-C14:1) [periplasm]
   Genes: WP_011781595.1 or WP_011782151.1

53. Phosphatidylethanolamine transport via ABC system (n-C16:0, periplasm)
   ATP [cytosol] + H2O [cytosol] + Phosphatidylethanolamine (dihexadecanoyl, n-C16:0) [cytosol] → ADP [cytosol] + H+ [cytosol] + Phosphate [cytosol] + Phosphatidylethanolamine (dihexadecanoyl, n-C16:0) [periplasm]
   Genes: WP_011781595.1 or WP_011782151.1

54. Phosphatidylethanolamine transport via ABC system (n-C16:1, periplasm)
   ATP [cytosol] + H2O [cytosol] + Phosphatidylethanolamine (dihexadec-9enoyl, n-C16:1) [cytosol] → ADP [cytosol] + H+ [cytosol] + Phosphate [cytosol] + Phosphatidylethanolamine (dihexadec-9enoyl, n-C16:1) [periplasm]
   Genes: WP_011781595.1 or WP_011782151.1

55. Phosphatidylethanolamine transport via ABC system (n-C18:0, periplasm)
   ATP [cytosol] + H2O [cytosol] + Phosphatidylethanolamine (dioctadecanoyl, n-C18:0) [cytosol] → ADP [cytosol] + H+ [cytosol] + Phosphate [cytosol] + Phosphatidylethanolamine (dioctadecanoyl, n-C18:0) [periplasm]
   Genes: WP_011781595.1 or WP_011782151.1

56. Phosphatidylethanolamine transport via ABC system (n-C18:1, periplasm)
   ATP [cytosol] + H2O [cytosol] + Phosphatidylethanolamine (dioctadec-11-enoyl, n-C18:1) [cytosol] → ADP [cytosol] + H+ [cytosol] + Phosphate [cytosol] + Phosphatidylethanolamine (dioctadec-11-enoyl, n-C18:1) [periplasm]
   Genes: WP_011781595.1 or WP_011782151.1

57. Phosphatidylglycerol transport via ABC system (n-C18:0, periplasm)
   ATP [cytosol] + H2O [cytosol] + Phosphatidylglycerol (dioctadecanoyl, n-C18:0) [cytosol] → ADP [cytosol] + H+ [cytosol] + Phosphate [cytosol] + Phosphatidylglycerol (dioctadecanoyl, n-C18:0) [periplasm]
   Genes: WP_011781595.1 or WP_011782151.1

58. Protoheme transport via ABC system (periplasm), EC 3.6.3.41
   ATP [cytosol] + H2O [cytosol] + Protoheme [cytosol] → ADP [cytosol] + H+ [cytosol] + Phosphate [cytosol] + Protoheme [periplasm]

59. L-Prolinylglycine (Pro-Gly) transport via ABC system (periplasm)
   ATP [cytosol] + H2O [cytosol] + L-Prolinylglycine [periplasm] → ADP [cytosol] + H+ [cytosol] + Phosphate [cytosol] + L-Prolinylglycine [cytosol]
   Genes: WP_011777754.1 and WP_011778294.1 and WP_011780944.1 and WP_036372364.1 and WP_041306733.1

60. L-proline reversible transport via proton symport (periplasm)
   H+ [periplasm] + L-Proline [periplasm] ⇌ H+ [cytosol] + L-Proline [cytosol]
   Genes: WP_049778170.1

61. Putrescine transport via ABC system (periplasm), EC 3.6.3.31
   ATP [cytosol] + H2O [cytosol] + Putrescine [periplasm] → ADP [cytosol] + H+ [cytosol] + Phosphate [cytosol] + Putrescine [cytosol]
   Genes: WP_011780589.1

62. Putrescine transport in via proton symport
   H+ [periplasm] + Putrescine [periplasm] → H+ [cytosol] + Putrescine [cytosol]
   Genes: WP_011778829.1 or WP_011780133.1

63. Pyruvate reversible transport via proton symport (periplasm)
   H+ [periplasm] + Pyruvate [periplasm] ⇌ H+ [cytosol] + Pyruvate [cytosol]
   Genes: WP_011781714.1

64. Pyruvate transport via sodium symport
   Sodium [periplasm] + Pyruvate [periplasm] → Sodium [cytosol] + Pyruvate [cytosol]
   Genes: WP_011781714.1

65. Salmochelin S4 transport via ABC system periplasm
   ATP [cytosol] + H2O [cytosol] + Salmochelin-S4 [cytosol] → ADP [cytosol] + H+ [cytosol] + Phosphate [cytosol] + Salmochelin-S4 [periplasm]
   Genes: WP_011782149.1

66. Shikimate transport in via proton symport (periplasm)
   H+ [periplasm] + Shikimate [periplasm] → H+ [cytosol] + Shikimate [cytosol]
   Genes: WP_011780113.1 or WP_011782441.1

67. Spermidine transport out via proton antiport (periplasm)
   Spermidine [cytosol] + H+ [periplasm] → H+ [cytosol] + Spermidine [periplasm]
   Genes: WP_011777660.1 and WP_011780548.1

68. L-threonine efflux transport via proton antiport (periplasm)
   L-Threonine [cytosol] + H+ [periplasm] → H+ [cytosol] + L-Threonine [periplasm]
   Genes: WP_011778702.1 or WP_036374761.1

69. Toluene transport via diffusion
   Toluene [periplasm] ⇌ Toluene [cytosol]

70. Uracil transport in via proton symport (periplasm)
   H+ [periplasm] + Uracil [periplasm] → H+ [cytosol] + Uracil [cytosol]
   Genes: WP_011777992.1

71. Vanillinproton symport transport
   H+ [periplasm] + Vanillin [periplasm] ⇌ H+ [cytosol] + Vanillin [cytosol]

72. L-arabinose transport via proton symport (periplasm)
   L-Arabinose [periplasm] + H+ [periplasm] ⇌ L-Arabinose [cytosol] + H+ [cytosol]
   Genes: WP_011781171.1

73. L-arabinose transport via proton antiport (periplasm)
   L-Arabinose [cytosol] + H+ [periplasm] → H+ [cytosol] + L-Arabinose [periplasm]
   Genes: WP_011782035.1

74. L-arginine transport via ABC system (periplasm), EC 3.6.3.21
   ATP [cytosol] + H2O [cytosol] + L-Arginine [periplasm] → ADP [cytosol] + L-Arginine [cytosol] + H+ [cytosol] + Phosphate [cytosol]
   Genes: WP_049778262.1 and WP_086008428.1

75. Arginine/ornithine antiporter (periplasm)
   Ornithine [cytosol] + L-Arginine [periplasm] ⇌ L-Arginine [cytosol] + Ornithine [periplasm]
   Genes: WP_011778655.1

76. L-arginine transport out via proton antiport (cytoplasm to periplasm)
   L-Arginine [cytosol] + H+ [periplasm] → H+ [cytosol] + L-Arginine [periplasm]
   Genes: WP_011777632.1

77. Arsenate reversible transport via symport (periplasm)
   H+ [periplasm] + Arsenate [periplasm] ⇌ Arsenate [cytosol] + H+ [cytosol]

78. Arsenate transporter via sodium antiport (periplasm)
   Arsenate [cytosol] + Sodium [periplasm] → Sodium [cytosol] + Arsenate [periplasm]
   Genes: WP_011780428.1

79. D-arabinose transport via proton symport (periplasm)
   H+ [periplasm] + D Arabinose [periplasm] → H+ [cytosol] + D Arabinose [cytosol]
   Genes: WP_011781171.1

80. D-arabinose transport via proton antiport (periplasm)
   H+ [periplasm] + D Arabinose [cytosol] → H+ [cytosol] + D Arabinose [periplasm]
   Genes: WP_083767215.1

81. Glutathione export via ABC system (cytoplasm to periplasm)
   ATP [cytosol] + Reduced glutathione [cytosol] + H2O [cytosol] → ADP [cytosol] + H+ [cytosol] + Phosphate [cytosol] + Reduced glutathione [periplasm]

82. Reduced glutathione via ABC system (periplasm)
   ATP [cytosol] + H2O [cytosol] + Reduced glutathione [periplasm] → ADP [cytosol] + Reduced glutathione [cytosol] + H+ [cytosol] + Phosphate [cytosol]
   Genes: WP_011778297.1 and WP_011780944.1 and WP_011780945.1 and WP_036372364.1

83. Lactose transport via proton aniport (periplasm)
   Lactose [cytosol] + H+ [periplasm] → H+ [cytosol] + Lactose [periplasm]
   Genes: WP_011782035.1

84. Lactose transport via proton symport (periplasm)
   H+ [periplasm] + Lactose [periplasm] ⇌ H+ [cytosol] + Lactose [cytosol]

85. L-lysine transport via ABC system (periplasm), EC 3.6.3.21
   ATP [cytosol] + H2O [cytosol] + L-Lysine [periplasm] → ADP [cytosol] + H+ [cytosol] + L-Lysine [cytosol] + Phosphate [cytosol]
   Genes: WP_049778262.1 and WP_086008428.1

86. L-lysine transport out via proton antiport (cytoplasm to periplasm)
   L-Lysine [cytosol] + H+ [periplasm] → H+ [cytosol] + L-Lysine [periplasm]
   Genes: WP_011777497.1 or WP_011777632.1

87. Melibiose transport in via symport (periplasm)
   H+ [periplasm] + Melibiose [periplasm] → H+ [cytosol] + Melibiose [cytosol]

88. Melibiose transport in via antiport (periplasm)
   Melibiose [cytosol] + H+ [periplasm] → H+ [cytosol] + Melibiose [periplasm]
   Genes: WP_011782035.1

Subsystem: Transport, Inner Membrane